Pathway: Fatty acid metabolism - Paenarthrobacter nicotinovorans
KEGG pathway pnv01212
Organism: Paenarthrobacter nicotinovorans (Prokaryotes > Bacteria > Actinomycetota > Paenarthrobacter)
Projected from a reference pathway through KEGG orthologs, so not all of it need apply to this organism.
Only part of this genome's gene assignments is listed here.
Class: Pathway map

[Reactions]
  trans-Hexadec-2-enoyl-CoA <=> (S)-3-Hydroxyhexadecanoyl-CoA. (S)-3-Hydroxyhexadecanoyl-CoA <=> trans-Hexadec-2-enoyl-CoA + H2O (R04738, EC 4.2.1.17). Catalysed by enoyl-CoA hydratase: JMY29_02310.
  trans-Tetradec-2-enoyl-CoA <=> (S)-3-Hydroxytetradecanoyl-CoA. (S)-3-Hydroxytetradecanoyl-CoA <=> trans-Tetradec-2-enoyl-CoA + H2O (R04740, EC 4.2.1.17). Catalysed by enoyl-CoA hydratase: JMY29_02310.
  2-trans-Dodecenoyl-CoA <=> (S)-3-Hydroxydodecanoyl-CoA. (S)-3-Hydroxydodecanoyl-CoA <=> 2-trans-Dodecenoyl-CoA + H2O (R04170, EC 4.2.1.17). Catalysed by enoyl-CoA hydratase: JMY29_02310.
  trans-Dec-2-enoyl-CoA <=> (S)-Hydroxydecanoyl-CoA. (S)-Hydroxydecanoyl-CoA <=> trans-Dec-2-enoyl-CoA + H2O (R04744, EC 4.2.1.17). Catalysed by enoyl-CoA hydratase: JMY29_02310.
  trans-Oct-2-enoyl-CoA <=> (S)-3-Hydroxyoctanoyl-CoA. (S)-3-Hydroxyoctanoyl-CoA <=> trans-Oct-2-enoyl-CoA + H2O (R04746, EC 4.2.1.17). Catalysed by enoyl-CoA hydratase: JMY29_02310.
  trans-Hex-2-enoyl-CoA <=> (S)-Hydroxyhexanoyl-CoA. (S)-Hydroxyhexanoyl-CoA <=> trans-Hex-2-enoyl-CoA + H2O (R04749, EC 4.2.1.17). Catalysed by enoyl-CoA hydratase: JMY29_02310.
  3-Oxohexanoyl-CoA <=> Butanoyl-CoA + Acetyl-CoA. Acetyl-CoA + Butanoyl-CoA <=> CoA + 3-Oxohexanoyl-CoA (R01177, EC 2.3.1.9). Catalysed by acetyl-CoA C-acetyltransferase: JMY29_02140, JMY29_06080, JMY29_09990, JMY29_10150, JMY29_14255.
  Crotonoyl-CoA <=> (S)-3-Hydroxybutanoyl-CoA. (S)-3-Hydroxybutanoyl-CoA <=> Crotonoyl-CoA + H2O (R03026, EC 4.2.1.17). Catalysed by enoyl-CoA hydratase: JMY29_02310.
  Acetoacetyl-CoA <=> Acetyl-CoA. 2 Acetyl-CoA <=> CoA + Acetoacetyl-CoA (R00238, EC 2.3.1.9). Catalysed by acetyl-CoA C-acetyltransferase: JMY29_02140, JMY29_06080, JMY29_09990, JMY29_10150, JMY29_14255.
  Acetyl-CoA => Malonyl-CoA. ATP + Acetyl-CoA + HCO3- <=> ADP + Orthophosphate + Malonyl-CoA (R00742, EC 6.4.1.2). Catalysed by acetyl-CoA/propionyl-CoA/long-chain acyl-CoA carboxylase, biotin carboxylase, biotin carboxyl carrier protein: JMY29_00290, JMY29_06615.
